Peptide metabolism in Escherichia coli 2770900
Subsystem of AGORA2 Escherichia coli 2770900, a genome-scale metabolic model of Escherichia coli 2770900, version 2.01. It holds 18 reactions and 9 genes.

1. Hydrolysis of L-alanyl-L-aspartate (ALAASP1c), EC 3.4.11.23
   L-alanyl-L-aspartate + Water <-> L-alanine + L-aspartate  (cytosol)
   Genes: (EC2770900_RS00815 or WP_001018194.1) or EC2770900_RS23480 or EC2770900_RS12940 or EC2770900_RS04970 or EC2770900_RS01390 or EC2770900_RS04435 or EC2770900_RS13605 or (EC2770900_RS04435 or EC2770900_RS23180)

2. Hydrolysis of L-alanyl-L-glutamine (ALAGLN1c), EC 3.4.11.23
   L-alanyl-L-glutamine + Water <-> L-alanine + L-glutamine  (cytosol)
   Genes: (EC2770900_RS00815 or WP_001018194.1) or EC2770900_RS23480 or EC2770900_RS12940 or EC2770900_RS04970 or EC2770900_RS01390 or EC2770900_RS04435 or EC2770900_RS13605 or (EC2770900_RS23180 or EC2770900_RS04435)

3. Hydrolysis of L-alanyl-L-glutamate (ALAGLU1c), EC 3.4.11.23
   L-alanyl-L-glutamate + Water <-> L-alanine + L-glutamate  (cytosol)
   Genes: (EC2770900_RS00815 or WP_001018194.1) or EC2770900_RS23480 or EC2770900_RS12940 or EC2770900_RS04970 or EC2770900_RS01390 or EC2770900_RS04435 or EC2770900_RS13605 or (EC2770900_RS04435 or EC2770900_RS23180)

4. Hydrolysis of L-alanylglycine (ALAGLY1c), EC 3.4.11.23
   L-alanylglycine + Water <-> L-alanine + Glycine  (cytosol)
   Genes: (EC2770900_RS00815 or WP_001018194.1) or EC2770900_RS23480 or EC2770900_RS12940 or EC2770900_RS04970 or EC2770900_RS01390 or EC2770900_RS04435 or EC2770900_RS13605 or (EC2770900_RS04435 or EC2770900_RS23180)

5. Hydrolysis of L-alanyl-L-histidine (ALAHIS1c), EC 3.4.11.23
   L-alanyl-L-histidine + Water <-> L-alanine + L-histidine  (cytosol)
   Genes: (WP_001018194.1 or EC2770900_RS00815) or EC2770900_RS23480 or EC2770900_RS12940 or EC2770900_RS04970 or EC2770900_RS01390 or EC2770900_RS04435 or EC2770900_RS13605 or (EC2770900_RS23180 or EC2770900_RS04435)

6. Hydrolysis of L-alanyl-L-leucine (ALALEU1c), EC 3.4.11.23
   L-alanyl-L-leucine + Water <-> L-alanine + L-leucine  (cytosol)
   Genes: (EC2770900_RS00815 or WP_001018194.1) or EC2770900_RS23480 or EC2770900_RS12940 or EC2770900_RS04970 or EC2770900_RS01390 or EC2770900_RS04435 or EC2770900_RS13605 or (EC2770900_RS23180 or EC2770900_RS04435)

7. Hydrolysis of L-alanyl-L-threonine (ALATHR1c), EC 3.4.11.23
   L-alanyl-L-threonine + Water <-> L-alanine + L-threonine  (cytosol)
   Genes: (EC2770900_RS00815 or WP_001018194.1) or EC2770900_RS23480 or EC2770900_RS12940 or EC2770900_RS04970 or EC2770900_RS01390 or EC2770900_RS04435 or EC2770900_RS13605 or (EC2770900_RS23180 or EC2770900_RS04435)

8. Hydrolysis of L-methionyl-L-alanine (METALA1c), EC 3.4.11.23
   Water + L-methionyl-L-alanine <-> L-alanine + L-methionine  (cytosol)
   Genes: (WP_001018194.1 or EC2770900_RS00815) or EC2770900_RS23480 or EC2770900_RS12940 or EC2770900_RS04970 or EC2770900_RS01390 or EC2770900_RS04435 or EC2770900_RS13605 or (EC2770900_RS23180 or EC2770900_RS04435)

9. Hydrolysis of Glycyl-L-methionine (GLYMET1c), EC 3.4.11.23
   Glycyl-L-methionine + Water <-> Glycine + L-methionine  (cytosol)
   Genes: (EC2770900_RS00815 or WP_001018194.1) or EC2770900_RS23480 or EC2770900_RS12940 or EC2770900_RS04970 or EC2770900_RS01390 or EC2770900_RS04435 or EC2770900_RS13605 or (EC2770900_RS04435 or EC2770900_RS23180)

10. Hydrolysis of Glycyl-L-asparagine (GLYASN1c), EC 3.4.11.23
   Glycyl-L-asparagine + Water <-> L-asparagine + Glycine  (cytosol)
   Genes: (EC2770900_RS00815 or WP_001018194.1) or EC2770900_RS23480 or EC2770900_RS12940 or EC2770900_RS04970 or EC2770900_RS01390 or EC2770900_RS04435 or EC2770900_RS13605 or (EC2770900_RS04435 or EC2770900_RS23180)

11. Hydrolysis of Glycyl-L-aspartate (GLYASP1c), EC 3.4.11.23
   Glycyl-L-aspartate + Water <-> L-aspartate + Glycine  (cytosol)
   Genes: (WP_001018194.1 or EC2770900_RS00815) or EC2770900_RS23480 or EC2770900_RS12940 or EC2770900_RS04970 or EC2770900_RS01390 or EC2770900_RS04435 or EC2770900_RS13605 or (EC2770900_RS23180 or EC2770900_RS04435)

12. Hydrolysis of Glycyl-L-glutamine (GLYGLN1c), EC 3.4.11.23
   Glycyl-L-glutamine + Water <-> L-glutamine + Glycine  (cytosol)
   Genes: (EC2770900_RS00815 or WP_001018194.1) or EC2770900_RS23480 or EC2770900_RS12940 or EC2770900_RS04970 or EC2770900_RS01390 or EC2770900_RS04435 or EC2770900_RS13605 or (EC2770900_RS04435 or EC2770900_RS23180)

13. Hydrolysis of Glycyl-L-glutamate (GLYGLU1c), EC 3.4.11.23
   Glycyl-L-glutamate + Water <-> L-glutamate + Glycine  (cytosol)
   Genes: (EC2770900_RS00815 or WP_001018194.1) or EC2770900_RS23480 or EC2770900_RS12940 or EC2770900_RS04970 or EC2770900_RS01390 or EC2770900_RS04435 or EC2770900_RS13605 or (EC2770900_RS04435 or EC2770900_RS23180)

14. Hydrolysis of Glycylleucine (GLYLEUHYDROc), EC 3.4.11.2
   Glycylleucine + Water <-> Glycine + L-leucine  (cytosol)
   Genes: (EC2770900_RS00815 or WP_001018194.1) or EC2770900_RS23480 or EC2770900_RS12940 or EC2770900_RS04970 or EC2770900_RS01390 or EC2770900_RS04435 or EC2770900_RS13605 or (EC2770900_RS23180 or EC2770900_RS04435)

15. Hydrolysis of Glycylphenylalanine (GLYPHEHYc), EC 3.4.11.2
   Glycylphenylalanine + Water <-> Glycine + L-phenylalanine  (cytosol)
   Genes: (WP_001018194.1 or EC2770900_RS00815) or EC2770900_RS23480 or EC2770900_RS12940 or EC2770900_RS04970 or EC2770900_RS01390 or EC2770900_RS04435 or EC2770900_RS13605 or (EC2770900_RS23180 or EC2770900_RS04435)

16. Hydrolysis of Prolylglycine (GLYPROPRO1c), EC 3.4.13.18
   Glycylproline + Water <-> Glycine + L-proline  (cytosol)
   Genes: (WP_001018194.1 or EC2770900_RS00815) or EC2770900_RS23480 or EC2770900_RS12940 or EC2770900_RS04970 or EC2770900_RS01390 or EC2770900_RS04435 or EC2770900_RS13605 or (EC2770900_RS04435 or EC2770900_RS23180)

17. Hydrolysis of Glycyl-L-tyrosine (GLYTYR1c), EC 3.4.11.23
   Glycyl-L-tyrosine + Water <-> Glycine + L-tyrosine  (cytosol)
   Genes: (EC2770900_RS00815 or WP_001018194.1) or EC2770900_RS23480 or EC2770900_RS12940 or EC2770900_RS04970 or EC2770900_RS01390 or EC2770900_RS04435 or EC2770900_RS13605 or (EC2770900_RS04435 or EC2770900_RS23180)

18. Gly-Cys aminopeptidase (AMPTASEGC)
   Gly-Cys + Water -> L-cysteine + Glycine  (cytosol)
   Genes: (WP_001018194.1 or EC2770900_RS00815) or EC2770900_RS23480 or EC2770900_RS12940 or EC2770900_RS04970 or EC2770900_RS01390 or EC2770900_RS04435 or EC2770900_RS13605 or (EC2770900_RS23180 or EC2770900_RS04435)

Genes: EC2770900_RS00815, WP_001018194.1, EC2770900_RS23480, EC2770900_RS12940, EC2770900_RS04970, EC2770900_RS01390, EC2770900_RS04435, EC2770900_RS13605, EC2770900_RS23180